One subsystem of 98671.20 (emmamglass/ProbioticsAndWomensHealth), a genome-scale metabolic model of Pseudoglutamicibacter albus: 6 reactions and 1 gene.
The model file names no subsystems; reactions are grouped by the subsystem or pathway that their identifiers have in BiGG, VMH, KEGG or MetaCyc, so a group may be only a fragment of its pathway.
Gene identifiers with a prefix, such as gcr:GcLGCM259_1217, appear to be sequence matches in KEGG and can belong to other species.

1. 2-(2'-methylthio)ethylmalate hydroxymutase, EC 5.4.4.-
   2-(2'-Methylthio)ethylmalate <=> 3-(2'-Methylthio)ethylmalate  (cytosol)
   Genes: gcr:GcLGCM259_1217

2. 2-(3'-methylthio)heptylmalate hydroxymutase, EC 5.4.4.-
   2-(7'-Methylthio)heptylmalate <=> 3-(7'-Methylthio)heptylmalate  (cytosol)
   Genes: gcr:GcLGCM259_1217

3. 2-(3'-methylthio)butylmalate hydroxymutase, EC 5.4.4.-
   2-(4'-Methylthio)butylmalate <=> 3-(4'-Methylthio)butylmalate  (cytosol)
   Genes: gcr:GcLGCM259_1217

4. 2-(3'-methylthio)pentylmalate hydroxymutase, EC 5.4.4.-
   2-(5'-Methylthio)pentylmalate <=> 3-(5'-Methylthio)pentylmalate  (cytosol)
   Genes: gcr:GcLGCM259_1217

5. 2-(3'-methylthio)hexylmalate hydroxymutase, EC 5.4.4.-
   2-(6'-Methylthio)hexylmalate <=> 3-(6'-Methylthio)hexylmalate  (cytosol)
   Genes: gcr:GcLGCM259_1217

6. 2-(3'-methylthio)propylmalate hydroxymutase, EC 5.4.4.-
   2-(3'-Methylthio)propylmalate <=> 3-(3'-Methylthio)propylmalate  (cytosol)
   Genes: gcr:GcLGCM259_1217

Subsystem: Glucosinolate biosynthesis